AGORA2 Streptococcus mitis NCTC 12261: Cell wall biosynthesis
Organism: Streptococcus mitis NCTC 12261
53 reactions and 28 genes.

reaction | equation | compartment | EC | gene rule | PMID
R07384 | CMP + 2 H+ + Plasmenylethanolamine ⇌ 1-Alkenyl-2-acylglycerol + CDP-ethanolamine(1-) | cytosol | - | g.510.peg.1729 | -
CDP-glycerol polyglycerophosphate glycerophosphotransferase | N-Acetyl-beta-D-mannosaminyl-1,4-N-acetyl-D- glucosaminyldiphosphoundecaprenol + 45 CDPglycerol ⇌ 45 CMP + 45 H+ + Prenol-45n teichoic acid | cytosol | - | - | -
D-alanine-polyphosphoribitol ligase | 45 D-alanine + 45 ATP + Prenol-45n teichoic acid → 45 AMP + 45 H2O + 45 Diphosphate + Prenol-45n teichoic acid-alanine substituted | cytosol | - | (g.510.peg.149 or g.510.peg.622) and g.510.peg.484 and (g.510.peg.472 or g.510.peg.476) and (g.510.peg.273 or g.510.peg.72) | -
Teichoic acid D-alanine substituted export | Peptidoglycan polymer (n-1 subunits) + Prenol-45n teichoic acid-alanine substituted ⇌ glycerol teichoic acid (n=45), linked, D-ala substituted + Undecaprenyl phosphate | cytosol | - | - | -
UDP-N-acetylglucosamine:undecaprenylphosphate N-acetylglucosamine -1-phosphate transferase | UDP-N-acetyl-alpha-D-glucosamine(2-) + Undecaprenyl phosphate → UMP + Undecaprenyl diphospho N-acetyl-glucosamine | cytosol | 2.7.8.33 | - | -
Minor teichoic acid synthesis (n=30) | H2O + 30 UDP-N-acetyl-D-galactosamine(2-) + 30 UDPglucose ⇌ minor teichoic acid (acetylgalactosamine glucose phosphate, n=30) + 30 UDP + 30 UMP | cytosol | - | - | -
phospho-N-acetylmuramoyl-pentapeptide-transferase (gamma-glutamate) | UDP-N-acetylmuramoyl-L-alanyl-gamma-D-glutamyl-L-lysyl-D-alanyl-D-alanine + Undecaprenyl phosphate → Undecaprenyl-diphospho-N-acetylmuramoyl-L-alanyl-gamma-D-glutamyl-L-lysyl-D-alanyl-D-alanine + UMP | cytosol | 2.7.8.13 | g.510.peg.1729 | -
UDP-N-acetylglucosamine-N-acetylmuramyl-(pentapeptide)pyrophosphoryl-undecaprenol N-acetylglucosamine transferase | Undecaprenyl-diphospho-N-acetylmuramoyl-L-alanyl-gamma-D-glutamyl-L-lysyl-D-alanyl-D-alanine + UDP-N-acetyl-alpha-D-glucosamine(2-) → H+ + Undecaprenyl-diphospho-N-acetylmuramoyl-(N-acetylglucosamine)-L-alanyl-gamma-D-glutamyl-L-lysyl-D-alanyl-D-alanine + UDP | cytosol | 2.4.1.227 | g.510.peg.1370 or g.510.peg.1056 | -
glutamine synthetase (uaaGgla) | ATP + Ammonium + Undecaprenyl-diphospho-N-acetylmuramoyl-(N-acetylglucosamine)-L-alanyl-gamma-D-glutamyl-L-lysyl-D-alanyl-D-alanine → ADP + H+ + phosphate + Undecaprenyl-diphospho-N-acetylmuramoyl-(N-acetylglucosamine)-L-alanyl-D-isoglutaminyl-L-lysyl-D-alanyl-D-alanine | cytosol | 6.3.1.2 | g.510.peg.1572 | -
phospho-N-acetylmuramoyl-pentapeptide-transferase (meso-2,6-diaminopimelate) | Undecaprenyl phosphate + UDP-N-acetylmuramoyl-L-alanyl-D-glutamyl-meso-2,6-diaminopimeloyl-D-alanyl-D-alanine → Undecaprenyl-diphospho-N-acetylmuramoyl-L-alanyl-D-glutamyl-meso-2,6-diaminopimeloyl-D-alanyl-D-alanine + UMP | cytosol | 2.7.8.13 | g.510.peg.1729 | -
UDP-N-acetylglucosamine-N-acetylmuramyl-(pentapeptide)pyrophosphoryl-undecaprenol N-acetylglucosamine transferase | UDP-N-acetyl-alpha-D-glucosamine(2-) + Undecaprenyl-diphospho-N-acetylmuramoyl-L-alanyl-D-glutamyl-meso-2,6-diaminopimeloyl-D-alanyl-D-alanine → H+ + Undecaprenyl-diphospho-N-acetylmuramoyl-(N-acetylglucosamine)-L-ala-D-glu-meso-2,6-diaminopimeloyl-D-ala-D-ala + UDP | cytosol | 2.4.1.227 | g.510.peg.1056 or g.510.peg.1370 | -
glutamine synthetase (uaagmda) | ATP + Ammonium + Undecaprenyl-diphospho-N-acetylmuramoyl-(N-acetylglucosamine)-L-ala-D-glu-meso-2,6-diaminopimeloyl-D-ala-D-ala → ADP + H+ + phosphate + Undecaprenyl-diphospho-N-acetylmuramoyl-(N-acetylglucosamine)-L-alanyl-D-glutaminyl-meso-2,6-diaminopimeloyl-D-alanyl-D-alanine | cytosol | 6.3.1.2 | g.510.peg.1572 | -
Peptidoglycan subunit synthesis | Peptidoglycan polymer (n-1 subunits) + H+ + Undecaprenyl-diphospho-N-acetylmuramoyl-(N-acetylglucosamine)-L-ala-D-glu-meso-2,6-diaminopimeloyl-D-ala-D-ala → Peptidoglycan polymer (n subunits) + CO2 + Undecaprenyl diphosphate | cytosol | - | g.510.peg.1763 or g.510.peg.872 | -
undecaprenyl-diphosphatase | H2O + Undecaprenyl diphosphate → H+ + phosphate + Undecaprenyl phosphate | cytosol | 3.6.1.27 | g.510.peg.541 | -
Teichoic acid glucose substituted export | Peptidoglycan polymer (n-1 subunits) + Prenol-45n teichoic acid-glucose substituted ⇌ glycerol teichoic acid (n=45), linked, glucose substituted + Undecaprenyl phosphate | cytosol | - | - | -
Teichoic acid unsubstituted export | Peptidoglycan polymer (n-1 subunits) + Prenol-45n teichoic acid ⇌ glycerol teichoic acid (n=45), linked, unsubstituted + Undecaprenyl phosphate | cytosol | - | - | -
Polyglycerol-phosphate alpha-glucosyltransferase | Prenol-45n teichoic acid + 45 UDPglucose ⇌ 45 H+ + Prenol-45n teichoic acid-glucose substituted + 45 UDP | cytosol | - | - | -
Ethanolamine ammonia-lyase | Ethanolamine → Acetaldehyde + Ammonium | cytosol | 4.3.1.7 | g.510.peg.1394 or g.510.peg.728 | -
glucosamine-1-phosphate N-acetyltransferase | Acetyl-CoA + D-Glucosamine 1-phosphate → N-Acetyl-D-glucosamine 1-phosphate + CoA + H+ | cytosol | 2.3.1.157 | 246201.6.100_5_4.peg | -
glutamine synthetase (uaaAgld) | ATP + Ammonium + Undecaprenyl-diphospho-N-acetylmuramoyl-(N-acetylglucosamine)-L-alanyl-D-glutamyl-L-lysyl-D-alanyl-D-alanine → ADP + H+ + phosphate + Undecaprenyl-diphospho-N-acetylmuramoyl-(N-acetylglucosamine)-L-alanyl-D-glutaminyl-L-lysyl-D-alanyl-D-alanine | cytosol | 6.3.1.2 | g.510.peg.1572 | -
Hexadecanoyl(palmitoyl)-glycerol-3-phosphate O-acyltransferase | Glycerol 3-phosphate + fa6coa,Iso-C16:0 CoA Isohexadecanoyl-CoA ⇌ 1-hexadecanoyl-sn-glycerol 3-phosphate + CoA | cytosol | - | g.510.peg.485 and (g.510.peg.956 or g.510.peg.796) | -
isoheptadecanoyl-UDP-glucosyltransferase (monoglucosyl) | 1,2-Diisoheptadecanoyl-sn-glycerol + UDPglucose ⇌ H+ + Monoglucosyl-1,2 diisoheptadecanoylglycerol + UDP | cytosol | - | - | -
isoheptadecanoyl-UDP-glucosyltransferase (diglucosyl) | Monoglucosyl-1,2 diisoheptadecanoylglycerol + UDPglucose ⇌ Diglucosyl-1,2 diisoheptadecanoylglycerol + H+ + UDP | cytosol | - | - | -
isoheptadecanoyl-lipoteichoic acid synthesis (n=24), linked, unsubstituted | 24 CDPglycerol + Diglucosyl-1,2 diisoheptadecanoylglycerol ⇌ 24 CMP + 24 H+ + Isoheptadecanoyllipoteichoic acid (n=24), linked, unsubstituted | cytosol | 2.7.8.12 | - | -
Isoheptadecanoyl-lipoteichoic acid synthesis n=24 linked glucose substituted | Isoheptadecanoyllipoteichoic acid (n=24), linked, unsubstituted + 24 UDPglucose ⇌ 24 H+ + Isoheptadecanoyllipoteichoic acid (n=24), linked, glucose substituted + 24 UDP | cytosol | - | - | -
Isoheptadecanoyl-lipoteichoic acid synthesis n=24 unlinked D-alanine substituted | 24 D-alanine + 24 ATP + Isoheptadecanoyllipoteichoic acid (n=24), linked, unsubstituted → 24 AMP + 24 H2O + Isoheptadecanoyllipoteichoic acid (n=24), linked, D-alanine substituted + 24 Diphosphate | cytosol | - | g.510.peg.149 or g.510.peg.622 | -
isoheptadecanoyl-lipoteichoic acid synthesis (n=24), linked, N-acetylglucosamine substituted | Isoheptadecanoyllipoteichoic acid (n=24), linked, unsubstituted + 24 UDP-N-acetyl-alpha-D-glucosamine(2-) ⇌ 24 H+ + Isoheptadecanoyllipoteichoic acid (n=24), linked, N-acetyl-D-glucosamine + 24 UDP | cytosol | 2.7.8.- | - | -
phosphoglucosamine mutase | D-Glucosamine 1-phosphate ⇌ D-Glucosamine 6-phosphate | cytosol | 5.4.2.10 | 246201.6.1266_3.peg | -
Stearoyl-glycerol-3-phosphate O-acyltransferase | Glycerol 3-phosphate + Stearoyl-CoA (n-C18:0CoA) → 1-octadecanoyl-sn-glycerol 3-phosphate + CoA | cytosol | - | g.510.peg.485 and (g.510.peg.796 or g.510.peg.956) | -
Stearoyl-UDP-glucosyltransferase monoglucosyl | 1,2-Diacyl-sn-glycerol (dioctadecanoyl, n-C18:0) + UDPglucose → H+ + Monoglucosyl-1,2 distearoylglycerol + UDP | cytosol | - | - | -
Stearoyl-UDP-glucosyltransferase diglucosyl | Monoglucosyl-1,2 distearoylglycerol + UDPglucose → Diglucosyl-1,2 distearoylglycerol + H+ + UDP | cytosol | - | - | -
stearoyl-lipoteichoic acid synthesis (n=24), linked, unsubstituted | 24 CDPglycerol + Diglucosyl-1,2 distearoylglycerol ⇌ 24 CMP + 24 H+ + Stearoyllipoteichoic acid (n=24), linked, unsubstituted | cytosol | 2.7.8.12 | - | -
Stearoyl-lipoteichoic acsd synthesis n=24 linked glucose substituted | Stearoyllipoteichoic acid (n=24), linked, unsubstituted + 24 UDPglucose ⇌ 24 H+ + Stearoyllipoteichoic acid (n=24), linked, glucose substituted + 24 UDP | cytosol | - | - | -
Stearoyl-lipoteichoic acid synthesis n=24 unlinked D-alanine substituted | 24 D-alanine + 24 ATP + Stearoyllipoteichoic acid (n=24), linked, unsubstituted → 24 AMP + 24 H2O + 24 Diphosphate + Stearoyllipoteichoic acid (n=24), linked, D-alanine substituted | cytosol | - | g.510.peg.149 or g.510.peg.622 | -
stearoyl-lipoteichoic acid synthesis (n=24), linked, N-acetylglucosamine substituted | Stearoyllipoteichoic acid (n=24), linked, unsubstituted + 24 UDP-N-acetyl-alpha-D-glucosamine(2-) ⇌ 24 H+ + Stearoyllipoteichoic acid (n=24), linked, N-acetyl-D-glucosamine + 24 UDP | cytosol | 2.7.8.- | - | -
Tetradecanoyl-CoA(myristoyl)-glycerol-3-phosphate O-acyltransferase | Glycerol 3-phosphate + Tetradecanoyl-CoA (n-C14:0CoA) ⇌ 1-tetradecanoyl-sn-glycerol 3-phosphate + CoA | cytosol | - | g.510.peg.485 and (g.510.peg.796 or g.510.peg.956) | -
DTDP-4-Dehydrorhamnose 3, 5-Epimerase | dTDP-4-dehydro-6-deoxy-alpha-D-glucose(2-) → dTDP-4-dehydro-6-deoxy-L-mannose(2-) | cytosol | 5.1.3.13 | g.510.peg.1663 or g.510.peg.508 | -
anteisoheptadecanoyl-lipoteichoic acid synthesis (n=24), linked, unsubstituted | 24 CDPglycerol + Diglucosyl-1,2 dianteisoheptadecanoylglycerol ⇌ Anteisoheptadecanoyllipoteichoic acid (n=24), linked, unsubstituted + 24 CMP + 24 H+ | cytosol | 2.7.8.12 | - | -
Anteisoheptadecanoyl-lipoteichoic acid synthesis n=24 linked glucose substituted | Anteisoheptadecanoyllipoteichoic acid (n=24), linked, unsubstituted + 24 UDPglucose ⇌ Anteisoheptadecanoyllipoteichoic acid (n=24), linked, glucose substituted + 24 H+ + 24 UDP | cytosol | - | - | -
Anteisoheptadecanoyl-lipoteichoic acid synthesis n=24 unlinked D-alanine substituted | Anteisoheptadecanoyllipoteichoic acid (n=24), linked, unsubstituted + 24 D-alanine + 24 ATP → Anteisoheptadecanoyllipoteichoic acid (n=24), linked, D-alanine substituted + 24 AMP + 24 H2O + 24 Diphosphate | cytosol | - | g.510.peg.622 or g.510.peg.149 | -
anteisoheptadecanoyl-lipoteichoic acid synthesis (n=24), linked, N-acetylglucosamine substituted | Anteisoheptadecanoyllipoteichoic acid (n=24), linked, unsubstituted + 24 UDP-N-acetyl-alpha-D-glucosamine(2-) ⇌ Anteisoheptadecanoyllipoteichoic acid (n=24), linked, N-acetyl-D-glucosamine + 24 H+ + 24 UDP | cytosol | 2.7.8.- | - | -
Myristoyl-lipoteichoic acid synthesis n=24 unlinked D-alanine substituted | 24 D-alanine + 24 ATP + Myristoyllipoteichoic acid (n=24), linked, unsubstituted → 24 AMP + 24 H2O + Myristoyllipoteichoic acid (n=24), linked, D-alanine substituted + 24 Diphosphate | cytosol | - | g.510.peg.622 or g.510.peg.149 | -
Palmitoyl-lipoteichoic acid synthesis n=24 unlinked D-alanine substituted | 24 D-alanine + 24 ATP + Palmitoyllipoteichoic acid (n=24), linked, unsubstituted → 24 AMP + 24 H2O + Palmitoyllipoteichoic acid (n=24), linked, D-alanine substituted + 24 Diphosphate | cytosol | - | g.510.peg.149 or g.510.peg.622 | -
Anteisopentadecanoyl-lipoteichoic acid synthesis n=24 unlinked D-alanine substituted | Anteisopentadecanoyllipoteichoic acid (n=24), linked, unsubstituted + 24 D-alanine + 24 ATP → Anteisopentadecanoyllipoteichoic acid (n=24), linked, D-alanine substituted + 24 AMP + 24 H2O + 24 Diphosphate | cytosol | - | g.510.peg.622 or g.510.peg.149 | -
Isotetradecanoyl-lipoteichoic acid synthesis n=24 unlinked D-alanine substituted | 24 D-alanine + 24 ATP + Isotetradecanoyllipoteichoic acid (n=24), linked, unsubstituted → 24 AMP + 24 H2O + Isotetradecanoyllipoteichoic acid (n=24), linked, D-alanine substituted + 24 Diphosphate | cytosol | - | g.510.peg.622 or g.510.peg.149 | -
Isopentadecanoyl-lipoteichoic acid synthesis n=24 unlinked D-alanine substituted | 24 D-alanine + 24 ATP + Isopentadecanoyllipoteichoic acid (n=24), linked, unsubstituted → 24 AMP + 24 H2O + Isopentadecanoyllipoteichoic acid (n=24), linked, D-alanine substituted + 24 Diphosphate | cytosol | - | g.510.peg.149 or g.510.peg.622 | -
Isohexadecanoyl-lipoteichoic acid synthesis n=24 unlinked D-alanine substituted | 24 D-alanine + 24 ATP + Isohexadecanoyllipoteichoic acid (n=24), linked, unsubstituted → 24 AMP + 24 H2O + Isohexadecanoyllipoteichoic acid (n=24), linked, D-alanine substituted + 24 Diphosphate | cytosol | - | g.510.peg.622 or g.510.peg.149 | -
UDP-N-acetylenolpyruvoylglucosamine reductase | H+ + NADPH + UDP-N-acetyl-3-O-(1-carboxyvinyl)-D-glucosamine → NADP+ + UDP-N-acetylmuramate | cytosol | 1.1.1.158 | g.510.peg.1820 | -
UDP-N-acetylmuramoyl-L-alanine synthetase | L-alanine + ATP + UDP-N-acetylmuramate → ADP + H+ + phosphate + UDP-N-acetylmuramoyl-L-alanine | cytosol | 6.3.2.8 | g.510.peg.1785 | -
UDP-N-acetylmuramoyl-L-alanyl-D-glutamate synthetase | ATP + D-Glutamate + UDP-N-acetylmuramoyl-L-alanine → ADP + H+ + phosphate + UDP-N-acetylmuramoyl-L-alanyl-D-glutamate | cytosol | 6.3.2.9 | g.510.peg.1514 or g.510.peg.1889 | -
UDP-N-acetylmuramoyl-L-alanyl-D-glutamyl-meso-2,6-diaminopimelate synthetase | meso-2,6-Diaminoheptanedioate + ATP + UDP-N-acetylmuramoyl-L-alanyl-D-glutamate → ADP + H+ + phosphate + UDP-N-acetylmuramoyl-L-alanyl-D-gamma-glutamyl-meso-2,6-diaminopimelate | cytosol | 6.3.2.13 | - | -
UDP-N-acetylmuramoyl-L-alanyl-D-glutamyl-meso-2,6-diaminopimeloyl-D-alanyl-D-alanine synthetase | D-Alanyl-D-alanine + ATP + UDP-N-acetylmuramoyl-L-alanyl-D-gamma-glutamyl-meso-2,6-diaminopimelate → ADP + H+ + phosphate + UDP-N-acetylmuramoyl-L-alanyl-D-glutamyl-meso-2,6-diaminopimeloyl-D-alanyl-D-alanine | cytosol | 6.3.2.15 | - | -
Undecaprenyl diphosphate synthase | Farnesyl diphosphate + 8 Isopentenyl diphosphate → 8 Diphosphate + Undecaprenyl diphosphate | cytosol | 2.5.1.31 | g.510.peg.114 | -